S. cerevisiae genome-scale model (Sophlechim/Modelagem-in-silico-de-plataformas-microbianas-em-escala-gen-mica): Pentose phosphate pathway
Organism: Saccharomyces cerevisiae S288C
21 reactions and 16 genes.

- ATP_C10H16N5O13P3 + D-ribose_C5H10O5 -> ADP_C10H15N5O10P2 + D-ribose 5-phosphate_C5H11O8P in the cytosol. Probable ribokinase (EC 2.7.1.15), encoded by RBK1 [YCR036W].
- D-ribulose 5-phosphate_C5H11O8P <-> D-ribose 5-phosphate_C5H11O8P in the cytosol. Ribose-5-phosphate isomerase (EC 5.3.1.6), encoded by RKI1 [YOR095C].
- D-ribose 5-phosphate_C5H11O8P + D-xylulose 5-phosphate_C5H11O8P <-> D-glyceraldehyde 3-phosphate_C3H7O6P + sedoheptulose 7-phosphate_C7H15O10P in the cytosol. Transketolase 2 (EC 2.2.1.1), encoded by TKL2 [YBR117C].
- D-erythrose 4-phosphate_C4H9O7P + D-xylulose 5-phosphate_C5H11O8P <-> beta-D-fructofuranose 6-phosphate_C6H13O9P + D-glyceraldehyde 3-phosphate_C3H7O6P in the cytosol. Transketolase 2 (EC 2.2.1.1), encoded by TKL2 [YBR117C].
- D-erythrose 4-phosphate_C4H9O7P + D-xylulose 5-phosphate_C5H11O8P <-> beta-D-fructofuranose 6-phosphate_C6H13O9P + D-glyceraldehyde 3-phosphate_C3H7O6P in the cytosol. Transketolase 1 (EC 2.2.1.1), encoded by TKL1 [YPR074C].
- D-glyceraldehyde 3-phosphate_C3H7O6P + sedoheptulose 7-phosphate_C7H15O10P <-> beta-D-fructofuranose 6-phosphate_C6H13O9P + D-erythrose 4-phosphate_C4H9O7P in the cytosol. Transaldolase (EC 2.2.1.2), encoded by TAL1 [YLR354C].
- D-glyceraldehyde 3-phosphate_C3H7O6P + sedoheptulose 7-phosphate_C7H15O10P <-> beta-D-fructofuranose 6-phosphate_C6H13O9P + D-erythrose 4-phosphate_C4H9O7P in the cytosol. Putative transaldolase (EC 2.2.1.2), encoded by NQM1 [YGR043C].
- D-ribose 5-phosphate_C5H11O8P + D-xylulose 5-phosphate_C5H11O8P <-> D-glyceraldehyde 3-phosphate_C3H7O6P + sedoheptulose 7-phosphate_C7H15O10P in the cytosol. Transketolase 1 (EC 2.2.1.1), encoded by TKL1 [YPR074C].
- D-ribose 1-phosphate_C5H11O8P <-> D-ribose 5-phosphate_C5H11O8P in the cytosol. Phosphoglucomutase-1 (EC 5.4.2.2), encoded by PGM1 [YKL127W].
- D-ribose 1-phosphate_C5H11O8P <-> D-ribose 5-phosphate_C5H11O8P in the cytosol. Phosphoglucomutase-2 (EC 5.4.2.2), encoded by PGM2 [YMR105C].
- ATP_C10H16N5O13P3 + deoxyribose_C5H10O4 -> 2-deoxy-D-ribose 5-phosphate_C5H11O7P + ADP_C10H15N5O10P2 in the cytosol. Probable ribokinase (EC 2.7.1.15), encoded by RBK1 [YCR036W].
- D-glucose 1-phosphate_C6H13O9P <-> alpha-D-glucose 6-phosphate_C6H13O9P in the cytosol. Phosphoglucomutase-1 (EC 5.4.2.2), encoded by PGM1 [YKL127W].
- alpha-D-glucose 6-phosphate_C6H13O9P + NADP(+)_C21H28N7O17P3 <-> 6-O-phosphono-D-glucono-1,5-lactone_C6H11O9P + NADPH_C21H30N7O17P3 in the cytosol. Glucose-6-phosphate 1-dehydrogenase (EC 1.1.1.49), encoded by ZWF1 [YNL241C].
- 6-O-phosphono-D-glucono-1,5-lactone_C6H11O9P -> 6-phospho-D-gluconate_C6H13O10P in the cytosol. Probable 6-phosphogluconolactonase 1 (EC 3.1.1.31), encoded by SOL1 [YNR034W].
- 6-phospho-D-gluconate_C6H13O10P + NADP(+)_C21H28N7O17P3 -> CO2_CO2 + D-ribulose 5-phosphate_C5H11O8P + NADPH_C21H30N7O17P3 in the cytosol. 6-phosphogluconate dehydrogenase, decarboxylating 2 (EC 1.1.1.44), encoded by GND2 [YGR256W].
- D-ribulose 5-phosphate_C5H11O8P <-> D-xylulose 5-phosphate_C5H11O8P in the cytosol. Ribulose-phosphate 3-epimerase (EC 5.1.3.1), encoded by RPE1 [YJL121C].
- 6-phospho-D-gluconate_C6H13O10P + NADP(+)_C21H28N7O17P3 -> CO2_CO2 + D-ribulose 5-phosphate_C5H11O8P + NADPH_C21H30N7O17P3 in the cytosol. 6-phosphogluconate dehydrogenase, decarboxylating 1 (EC 1.1.1.44), encoded by GND1 [YHR183W].
- 6-O-phosphono-D-glucono-1,5-lactone_C6H11O9P -> 6-phospho-D-gluconate_C6H13O10P in the cytosol. Probable 6-phosphogluconolactonase 2 (EC 3.1.1.31), encoded by SOL2 [YCR073W-A].
- 6-O-phosphono-D-glucono-1,5-lactone_C6H11O9P -> 6-phospho-D-gluconate_C6H13O10P in the cytosol. Probable 6-phosphogluconolactonase 3 (EC 3.1.1.31), encoded by SOL3 [YHR163W].
- 6-O-phosphono-D-glucono-1,5-lactone_C6H11O9P -> 6-phospho-D-gluconate_C6H13O10P in the cytosol. Probable 6-phosphogluconolactonase 4 (EC 3.1.1.31), encoded by SOL4 [YGR248W].
- D-glucose 1-phosphate_C6H13O9P <-> alpha-D-glucose 6-phosphate_C6H13O9P in the cytosol. Phosphoglucomutase-2 (EC 5.4.2.2), encoded by PGM2 [YMR105C].